Cardiolipin Biosynthesis CL(13:0/i-16:0/a-17:0/23:0) (SMP0198124)

Organism: Homo sapiens
Category: Metabolite Pathway / Metabolic

Summary
Cardiolipin (CL) is an important component of the inner mitochondrial membrane where it constitutes about 20% of the total lipid composition. It is essential for the optimal function of numerous enzymes that are involved in mitochondrial energy metabolism (Wikipedia). Cardiolipin biosynthesis occurs mainly in the mitochondria, but there also exists an alternative synthesis route for CDP-diacylglycerol that takes place in the endoplasmic reticulum. This second route may supplement this pathway. All membrane-localized enzymes are coloured dark green in the image. First, dihydroxyacetone phosphate (or glycerone phosphate) from glycolysis is used by the cytosolic enzyme glycerol-3-phosphate dehydrogenase [NAD(+)] to synthesize sn-glycerol 3-phosphate. Second, the mitochondrial outer membrane enzyme glycerol-3-phosphate acyltransferase esterifies an acyl-group to the sn-1 position of sn-glycerol 3-phosphate to form 1-acyl-sn-glycerol 3-phosphate (lysophosphatidic acid or LPA). Third, the enzyme 1-acyl-sn-glycerol-3-phosphate acyltransferase converts LPA into phosphatidic acid (PA or 1,2-diacyl-sn-glycerol 3-phosphate) by esterifying an acyl-group to the sn-2 position of the glycerol backbone. PA is then transferred to the inner mitochondrial membrane to continue cardiolipin synthesis. Fourth, magnesium-dependent phosphatidate cytidylyltransferase catalyzes the conversion of PA into CDP-diacylglycerol. Fifth, CDP-diacylglycerol--glycerol-3-phosphate 3-phosphatidyltransferase synthesizes phosphatidylglycerophosphate (PGP). Sixth, phosphatidylglycerophosphatase and protein-tyrosine phosphatase dephosphorylates PGP to form phosphatidylglycerol (PG). Last, cardiolipin synthase catalyzes the synthesis of cardiolipin by transferring a phosphatidyl group from a second CDP-diacylglycerol to PG. It requires a divalent metal cation cofactor.

References
PMID 16678169, PMID 21173190, PMID 22409430, PMID 16460752, PMID 24549054, PMID 7772607, PMID 14702039, PMID 17974005